A KEGG organism pathway
Organism: Methanosarcina mazei Tuc01 (Prokaryotes > Archaea > Methanobacteriota > Methanosarcina)
Derived from the reference map by orthology, which does not show that the pathway is active here.
Only part of this genome's gene assignments is listed here.

Reactions:
  Formaldehyde => Formate. Formaldehyde + NAD+ + H2O <=> Formate + NADH + H+ (R00604, EC 1.2.1.46). Catalysed by glutathione-independent formaldehyde dehydrogenase: MmTuc01_0771.
  trans-3-Chloro-2-propene-1-ol => trans-3-Chloroallyl aldehyde. trans-3-Chloro-2-propene-1-ol + NAD+ <=> trans-3-Chloroallyl aldehyde + NADH + H+ (R05233, EC 1.1.1.1). Catalysed by alcohol dehydrogenase: MmTuc01_2815.
  cis-3-Chloro-2-propene-1-ol => cis-3-Chloroallyl aldehyde. cis-3-Chloro-2-propene-1-ol + NAD+ <=> cis-3-Chloroallyl aldehyde + NADH + H+ (R05234, EC 1.1.1.1). Catalysed by alcohol dehydrogenase: MmTuc01_2815.
  Acetylene => Ethylene. Acetylene + Reduced ferredoxin + 2 H+ + ATP + H2O <=> Ethylene + Oxidized ferredoxin + ADP + Orthophosphate (R05496, EC 1.18.6.1). Catalysed by nitrogenase molybdenum-iron protein alpha chain: MmTuc01_0743; nitrogenase molybdenum-iron protein beta chain: MmTuc01_0744.

Name of this pathway: Chloroalkane and chloroalkene degradation - Methanosarcina mazei Tuc01
KEGG pathway mmaz00625
Class: Metabolism > Xenobiotics biodegradation and metabolism
